SRR9222231.asm1 (Gibbons-Lab/2021_microbiome_course_data): Glyoxylate and dicarboxylate metabolism
Organism: an organism or community that the file does not name
5 reactions and 6 genes.
The model file names no subsystems; reactions are grouped by the subsystem or pathway that their identifiers have in BiGG, VMH, KEGG or MetaCyc, so a group may be only a fragment of its pathway.

1. 2-dehydro-3-deoxy-phosphogluconate aldolase (DDPGA), EC 4.1.3.16, 4.1.3.42
   4 Hydroxy 2 oxoglutarate <-> Glyoxylate + Pyruvate  (cytosol)
   Genes: k79_114_14

2. Glyoxylate oxidase (GLXO1)
   Glyoxylate + H2O + Nicotinamide adenine dinucleotide -> 2 H+ + Nicotinamide adenine dinucleotide - reduced + Oxalate  (cytosol)
   Genes: k79_58_33 or k79_94_63

3. Serine-glyoxilate aminotransferase (SPT_syn), EC 2.6.1.45
   Glyoxylate + L-Serine <-> Glycine + Hydroxypyruvate  (cytosol)
   Genes: k79_93_2

4. Glycine oxidase (GLYO1), EC 1.4.3.19, 1.4.3.3
   Glycine + H2O + O2 -> Glyoxylate + Hydrogen peroxide + Ammonium  (cytosol)
   Genes: k79_110_15

5. Tartronate semialdehyde reductase (NADP) (TRSARyr)
   2-Hydroxy-3-oxopropanoate + H+ + Nicotinamide adenine dinucleotide phosphate - reduced -> (R)-Glycerate + Nicotinamide adenine dinucleotide phosphate  (cytosol)
   Genes: k79_112_69